One subsystem of Path2Models BMID000000141561, a genome-scale metabolic model of Lactobacillus reuteri (strain ATCC 55730 / SD2112): 3 reactions and 5 genes.
The model assigns no subsystems; reactions are grouped by the KEGG pathway of their KEGG reaction, so a group may be only a fragment of its pathway. Arrows are two-way because the pipeline did not curate directions.

1. acetaldehyde:NAD+ oxidoreductase (CoA-acetylating), EC 1.2.1.10
   H(+) + NADH(2-) + acetyl-CoA(4-) <-> CoA + acetaldehyde + NAD(+)  (intracellular)
   Genes: HMPREF0538_21527 or MetaCyc_GH1M_1595_MONOMER

2. R02601, EC 4.2.1.-, 4.2.1.80
   H2O + 2-Hydroxy-2,4-pentadienoate <-> 4-hydroxy-2-oxopentanoate  (intracellular)
   Genes: MetaCyc_GH1M_1158_MONOMER or MetaCyc_GH1M_1494_MONOMER

3. R03966, EC 5.3.2.-, 5.3.2.6
   (3E)-2-oxohex-3-enedioate <-> (3E)-2-oxohex-3-enedioate  (intracellular)
   Genes: HMPREF0538_20121

Subsystem: Dioxin degradation